Path2Models BMID000000140323: One carbon pool by folate
Organism: Mycoplasma pulmonis (strain UAB CTIP)
14 reactions and 5 genes.
The model assigns no subsystems; reactions are grouped by the KEGG pathway of their KEGG reaction, so a group may be only a fragment of its pathway. Arrows are two-way because the pipeline did not curate directions.

reaction | equation | compartment | EC | gene rule | PMID
5,10-Methylenetetrahydrofolate:dUMP C-methyltransferase | (6R)-5,10-methylenetetrahydrofolate + dUMP <=> dTMP + dihydrofolate(2-) | intracellular | 2.1.1.45 | MYPU_5380 | -
5,6,7,8-tetrahydrofolate:NAD+ oxidoreductase | H(+) + NADH(2-) + dihydrofolate(2-) <=> (6S)-5,6,7,8-tetrahydrofolate + NAD(+) | intracellular | 1.5.1.3 | MYPU_5370 | -
dihydrofolate:NAD+ oxidoreductase | H(+) + NADH(2-) + folate <=> dihydrofolate(2-) + NAD(+) | intracellular | 1.5.1.3 | MYPU_5370 | -
5,6,7,8-tetrahydrofolate:NADP+ oxidoreductase | H(+) + dihydrofolate(2-) + NADPH <=> NADP(+) + (6S)-5,6,7,8-tetrahydrofolate | intracellular | 1.5.1.3 | MYPU_5370 | -
dihydrofolate:NADP+ oxidoreductase | H(+) + NADPH + folate <=> dihydrofolate(2-) + NADP(+) | intracellular | 1.5.1.3 | MYPU_5370 | -
5,10-methylenetetrahydrofolate:NADP+ oxidoreductase | (6R)-5,10-methylenetetrahydrofolate + NADP(+) <=> (6R)-5,10-methenyltetrahydrofolate + NADPH | intracellular | 1.5.1.5 | MYPU_2580 | -
5,10-Methenyltetrahydrofolate 5-hydrolase (decyclizing) | H2O + (6R)-5,10-methenyltetrahydrofolate <=> H(+) + 10-formyltetrahydrofolate(2-) | intracellular | 3.5.4.9, 6.3.4.3 | MYPU_2580 | -
10-Formyltetrahydrofolate:L-methionyl-tRNA N-formyltransferase | (6S)-5,6,7,8-tetrahydrofolate + N-formylmethionyl-tRNA(fMet) <=> 10-formyltetrahydrofolate(2-) + Met-tRNA(Met) | intracellular | 2.1.2.9 | MYPU_0450 | -
5,10-methylenetetrahydrofolate:NAD+ oxidoreductase | (6R)-5,10-methylenetetrahydrofolate + NAD(+) <=> NADH(2-) + (6R)-5,10-methenyltetrahydrofolate | intracellular | 1.5.1.15, 1.5.1.5 | MYPU_2580 | -
5,6,7,8-tetrahydrofolate:NAD+ oxidoreductase | 2 H(+) + 2 NADH(2-) + folate <=> (6S)-5,6,7,8-tetrahydrofolate + 2 NAD(+) | intracellular | 1.5.1.3 | MYPU_5370 | -
5,10-Methylenetetrahydrofolate:glycine hydroxymethyltransferase | (6R)-5,10-methylenetetrahydrofolate + H2O + glycine <=> L-serine + (6S)-5,6,7,8-tetrahydrofolate | intracellular | 2.1.2.1 | MYPU_3390 | -
5,6,7,8-tetrahydrofolate:NADP+ oxidoreductase | 2 H(+) + 2 NADPH + folate <=> 2 NADP(+) + (6S)-5,6,7,8-tetrahydrofolate | intracellular | 1.5.1.3 | MYPU_5370 | -
5,10-Methylenetetrahydrofolate:D-alanine 2-hydroxymethyltransferase | D-alanine zwitterion + (6R)-5,10-methylenetetrahydrofolate + H2O <=> 2-methylserine zwitterion + (6S)-5,6,7,8-tetrahydrofolate | intracellular | 2.1.2.7 | MYPU_3390 | -
S-aminomethyldihydrolipoylprotein:(6S)-tetrahydrofolate aminomethyltransferase (ammonia-forming) | NH4(+) + dihydrolipoylprotein + (6R)-5,10-methylenetetrahydrofolate <=> (6S)-5,6,7,8-tetrahydrofolate + S(8)-aminomethyldihydrolipoylprotein | intracellular | 2.1.2.10 | MYPU_3390 | -

Genes: MYPU_5380, MYPU_3390, MYPU_5370, MYPU_2580, MYPU_0450